# Novobiocin biosynthesis - Burkholderia pseudomallei NAU35A-3
KEGG pathway bpsa00401
Organism: Burkholderia pseudomallei NAU35A-3 (Prokaryotes > Bacteria > Betaproteobacteria > Burkholderia)
The steps and any description are KEGG's general ones. This genome's genes are matched to them by orthology.
Class: Metabolism > Biosynthesis of other secondary metabolites

[Reactions]
  L-Tyrosine <=> 3-(4-Hydroxyphenyl)pyruvate. L-Tyrosine + 2-Oxoglutarate <=> 3-(4-Hydroxyphenyl)pyruvate + L-Glutamate (R00734, EC 2.6.1.57, 2.6.1.9). Catalysed by histidinol-phosphate aminotransferase: hisC (BBU_1602), hisC (BBU_2410), BBU_419; aromatic-amino-acid transaminase: tyrB (BBU_3793), tyrB (BBU_5226), BBU_5754.
